Path2Models BMID000000141699: Carbon fixation in photosynthetic organisms
Organism: Nocardia farcinica (strain IFM 10152)
18 reactions and 17 genes.
The model assigns no subsystems; reactions are grouped by the KEGG pathway of their KEGG reaction, so a group may be only a fragment of its pathway. Arrows are two-way because the pipeline did not curate directions.

reaction | equation | compartment | EC | gene rule | PMID
MNXR2184_i: D-fructose-1,6-bisphosphate D-glyceraldehyde-3-phosphate-lyase (glycerone-phosphate-forming) | D-fructofuranose 1,6-bisphosphate(4-) <=> D-glyceraldehyde 3-phosphate + glycerone phosphate | intracellular | 4.1.2.13 | fbaA [nfa53820] | -
MNXR2549_i: D-glyceraldehyde-3-phosphate:NAD+ oxidoreductase (phosphorylating) | H(+) + NADH(2-) + 3-phosphonato-D-glyceroyl phosphate(4-) <=> D-glyceraldehyde 3-phosphate + NAD(+) + phosphate | intracellular | 1.2.1.12, 1.2.1.13, 1.2.1.59 | gap [nfa35890] | -
MNXR5115_i: D-glyceraldehyde-3-phosphate aldose-ketose-isomerase | glycerone phosphate <=> D-glyceraldehyde 3-phosphate | intracellular | 5.3.1.1 | tpiA [nfa35870] | -
MNXR56324_i: Sedoheptulose-7-phosphate:D-glyceraldehyde-3-phosphate glycolaldehyde transferase | sedoheptulose 7-phosphate(2-) + D-glyceraldehyde 3-phosphate <=> D-xylulose 5-phosphate(2-) + D-ribose 5-phosphate | intracellular | 2.2.1.1 | NFA_RS16140 [nfa32320] or NFA_RS16145 [nfa32330] or tkt [nfa35730] | -
MNXR55894_i: D-ribose-5-phosphate aldose-ketose-isomerase | D-ribulose 5-phosphate(2-) <=> D-ribose 5-phosphate | intracellular | 5.3.1.20, 5.3.1.6 | NFA_RS06725 [nfa13270] | -
MNXR4653_i: D-Ribulose-5-phosphate 3-epimerase | D-xylulose 5-phosphate(2-) <=> D-ribulose 5-phosphate(2-) | intracellular | 5.1.3.1 | rpe [nfa36030] | -
MNXR35646_i: D-Fructose 6-phosphate:D-glyceraldehyde-3-phosphate glycolaldehyde transferase | D-xylulose 5-phosphate(2-) + D-erythrose 4-phosphate(2-) <=> D-glyceraldehyde 3-phosphate + beta-D-fructofuranose 6-phosphate(2-) | intracellular | 2.2.1.1 | NFA_RS16140 [nfa32320] or NFA_RS16145 [nfa32330] or tkt [nfa35730] | -
MNXR2550_i: D-glyceraldehyde-3-phosphate:NADP+ oxidoreductase (phosphorylating) | H(+) + 3-phosphonato-D-glyceroyl phosphate(4-) + NADPH <=> NADP(+) + D-glyceraldehyde 3-phosphate + phosphate | intracellular | 1.2.1.13, 1.2.1.59 | gap [nfa35890] | -
MNXR3468_i: (S)-malate:NADP+ oxidoreductase | H(+) + oxaloacetate + NADPH <=> NADP(+) + (S)-malate | intracellular | 1.1.1.299, 1.1.1.82 | NFA_RS18275 [nfa36620] | -
MNXR3464_i: (S)-malate:NAD+ oxidoreductase | H(+) + NADH(2-) + oxaloacetate <=> NAD(+) + (S)-malate | intracellular | 1.1.1.299, 1.1.1.37, 1.1.1.38 | NFA_RS18275 [nfa36620] | -
MNXR3470_i: (S)-malate:NAD+ oxidoreductase (decarboxylating) | NAD(+) + (S)-malate <=> NADH(2-) + CO(2) + pyruvate | intracellular | 1.1.1.38, 1.1.1.39, 1.1.1.40, 4.1.1.3 | NFA_RS23350 [nfa47090] | -
MNXR4381_i: phosphate:oxaloacetate carboxy-lyase (adding phosphate;phosphoenolpyruvate-forming) | H(+) + oxaloacetate + phosphate <=> CO(2) + H2O + phosphoenolpyruvate | intracellular | 4.1.1.31 | ppc [nfa19280] or NFA_RS27200 [nfa54790] | -
MNXR4383_i: ATP:oxaloacetate carboxy-lyase (transphosphorylating;phosphoenolpyruvate-forming) | CO(2) + ADP + phosphoenolpyruvate <=> ATP + oxaloacetate | intracellular | 4.1.1.49 | ppc [nfa19280] or NFA_RS27200 [nfa54790] | -
MNXR32641_i: L-Aspartate:2-oxoglutarate aminotransferase | oxaloacetate + L-glutamate <=> 2-oxoglutarate + L-aspartate(1-) | intracellular | 2.6.1.1 | NFA_RS26935 [nfa54270] | -
MNXR32635_i: L-Alanine:2-oxoglutarate aminotransferase | pyruvate + L-glutamate <=> 2-oxoglutarate + L-alanine zwitterion | intracellular | 2.6.1.2 | NFA_RS26935 [nfa54270] or ald [nfa16250] | -
MNXR39683_i: D-Fructose-1,6-bisphosphate 1-phosphohydrolase | H2O + D-fructofuranose 1,6-bisphosphate(4-) <=> beta-D-fructofuranose 6-phosphate(2-) + phosphate | intracellular | 3.1.3.11 | glpX [nfa48000] or NFA_RS21065 [nfa42410] | -
MNXR2186_i: Sedoheptulose 1,7-bisphosphate D-glyceraldehyde-3-phosphate-lyase | D-erythrose 4-phosphate(2-) + glycerone phosphate <=> sedoheptulose 1,7-bisphosphate(4-) | intracellular | 4.1.2.-, 4.1.2.13 | fbaA [nfa53820] | -
MNXR4189_i: ATP:3-phospho-D-glycerate 1-phosphotransferase | 3-phosphonato-D-glyceroyl phosphate(4-) + ADP <=> 3-phospho-D-glycerate + ATP | intracellular | 2.7.2.3 | NFA_RS32805 [nfa35880] | -

Genes: fbaA, gap, tpiA, glpX, NFA_RS21065, NFA_RS32805, NFA_RS18275, NFA_RS16140, NFA_RS16145, tkt, NFA_RS06725, rpe, NFA_RS26935, ald, ppc, NFA_RS27200, NFA_RS23350